AGORA2 Escherichia coli KTE63: Propanoate metabolism
Organism: Escherichia coli KTE63
16 reactions and 31 genes.

1. 2-Hydroxybutyrate:NAD+ Oxidoreductase (2HBO), EC 1.1.1.27
   2-Hydroxybutyrate + Nicotinamide adenine dinucleotide ⇌ 2-Oxobutanoate + proton + Nicotinamide adenine dinucleotide - reduced  (cytosol)
   Genes: A1SY_RS01435

2. 2-Oxobutanoate formate lyase (OBTFL), EC 2.3.1.54
   2-Oxobutanoate + Coenzyme A → Formate + Propanoyl-CoA  (cytosol)
   Genes: (A1SY_RS15900 or A1SY_RS03845 or A1SY_RS22580) or A1SY_RS03845

3. 2-Methylcitrate Synthase (MCITS), EC 2.3.3.5
   Water + Oxaloacetate + Propanoyl-CoA → 2-methylcitrate(3-) + Coenzyme A + proton  (cytosol)
   Genes: (WP_001285915.1 or A1SY_RS17925) or A1SY_RS22260

4. 2-methylcitrate dehydratase (MCITD), EC 4.2.1.79
   2-methylcitrate(3-) → (Z)-but-2-ene-1,2,3-tricarboxylate + Water  (cytosol)
   Genes: A1SY_RS17920 or WP_001588996.1

5. 2-methylisocitrate dehydratase (MICITD), EC 4.2.1.99
   (Z)-but-2-ene-1,2,3-tricarboxylate + Water → (2S,3R)-3-hydroxybutane-1,2,3-tricarboxylate  (cytosol)

6. methylisocitrate lyase (MCITL2), EC 4.1.3.30
   (2S,3R)-3-hydroxybutane-1,2,3-tricarboxylate ⇌ Pyruvate + Succinate  (cytosol)
   Genes: WP_000052186.1 or A1SY_RS17930

7. Malonyl CoA pyruvate carboxytransferase (MALCOAPYRCT)
   Malonyl-CoA + Pyruvate ⇌ Acetyl-CoA + Oxaloacetate  (cytosol)
   Genes: A1SY_RS20685

8. S 2 Methyl 3 oxopropanoyl CoA pyruvate carboxyltransferase (PYRCT)
   (S)-methylmalonyl-CoA(5-) + Pyruvate ⇌ Oxaloacetate + Propanoyl-CoA  (cytosol)
   Genes: A1SY_RS20685

9. Propanoyl-CoA:acetyl-CoA C-acyltransferase (PPCOACAT)
   choloyl-CoA(4-) + Propanoyl-CoA ⇌ 3alpha,7alpha,12alpha-trihydroxy-24-oxo-5beta-cholestan-26-oyl-CoA(4-) + Coenzyme A  (cytosol)
   Genes: A1SY_RS17900 or WP_001298545.1

10. Phosphate acetyltransferase (PTA2), EC 2.3.1.8
   hydrogenphosphate + Propanoyl-CoA → Coenzyme A + Propanoyl phosphate  (cytosol)
   Genes: WP_000584522.1 or A1SY_RS08065 or WP_000086709.1

11. Propionate kinase (PPAKr), EC 2.7.2.1
   ADP + Propanoyl phosphate ⇌ ATP + Propionate  (cytosol)
   Genes: (A1SY_RS08070 or WP_000095707.1 or A1SY_RS03840) or (A1SY_RS03840 or WP_001298325.1) or (A1SY_RS03840 or WP_001298325.1)

12. Acetate Coenzyme A Ligase (ADP-Forming) (ACCOAL), EC 6.2.1.13
   ATP + Coenzyme A + Propionate → ADP + hydrogenphosphate + Propanoyl-CoA  (cytosol)
   Genes: (WP_000010237.1 or A1SY_RS17915) and (WP_000078223.1 or A1SY_RS21860)

13. Acetyl Coenzyme A Synthase (Propionate) (ACS2), EC 6.2.1.17
   ATP + Coenzyme A + Propionate → AMP + Propanoyl-CoA + Diphosphate  (cytosol)
   Genes: WP_000010237.1 or A1SY_RS17915

14. 3-Hydroxypropionate Dehydrogenase (3HPPD), EC 1.1.1.59
   3-hydroxypropionate + Nicotinamide adenine dinucleotide ⇌ proton + 3-oxopropanoate + Nicotinamide adenine dinucleotide - reduced  (cytosol)
   Genes: A1SY_RS12010

15. 3-Oxopropanoate:NADP+ oxidoreductase (decarboxylating, CoA-acetylating) (MMSAD5)
   Coenzyme A + 3-oxopropanoate + Nicotinamide adenine dinucleotide phosphate ⇌ proton + Malonyl-CoA + Nicotinamide adenine dinucleotide phosphate - reduced  (cytosol)
   Genes: WP_001289179.1 or WP_000799949.1 or A1SY_RS02310

16. Acetoacetyl Coenzyme A:Acetate Coa-Transferase (AACOAT), EC 6.2.1.16
   Acetoacetate + ATP + Coenzyme A → Acetoacetyl-CoA + AMP + Diphosphate  (cytosol)
   Genes: unknown gene and (A1SY_RS10900 or WP_001443143.1)

Genes: A1SY_RS01435, A1SY_RS12010, A1SY_RS10900, WP_001443143.1, WP_000010237.1, A1SY_RS17915, WP_000078223.1, A1SY_RS21860, A1SY_RS20685, A1SY_RS17920, WP_001588996.1, WP_000052186.1, A1SY_RS17930, WP_001285915.1, A1SY_RS17925, A1SY_RS22260, WP_001289179.1, WP_000799949.1, A1SY_RS02310, A1SY_RS15900, A1SY_RS03845, A1SY_RS22580, A1SY_RS08070, WP_000095707.1, A1SY_RS03840, WP_001298325.1, A1SY_RS17900, WP_001298545.1, WP_000584522.1, A1SY_RS08065, WP_000086709.1